GintestinalisAssemblageAWB (maureencarey/paradigm): Valine, leucine, and isoleucine metabolism
Organism: an organism or community that the file does not name
5 reactions and 2 genes.
The model file names no subsystems; reactions are grouped by the subsystem or pathway that their identifiers have in BiGG, VMH, KEGG or MetaCyc, so a group may be only a fragment of its pathway.

- 2-Oxoglutarate + L-Isoleucine => (S)-3-Methyl-2-oxopentanoate + L-Glutamate in the cytosol. Isoleucine transaminase (EC 2.6.1.42), encoded by GL50803_6184-t26_1-p1.
- L-Threonine => 2-Oxobutanoate + Ammonium in the cytosol. L-threonine deaminase (EC 4.3.1.19), encoded by GL50803_12108-t26_1-p1.
- 3-Carboxy-4-methyl-2-oxopentanoate + H+ => 4-Methyl-2-oxopentanoate + CO2 in the cytosol. 2-Oxo-4-methyl-3-carboxypentanoate decarboxylation (EC 1.1.1.85), encoded by GL50803_6184-t26_1-p1 (can also be spontaneous).
- 2-Oxoglutarate + L-Valine => 3-Methyl-2-oxobutanoate + L-Glutamate in the cytosol. Valine transaminase (EC 2.6.1.6, 2.6.1.42), encoded by GL50803_6184-t26_1-p1.
- 2-Oxoglutarate + L-Leucine => 4-Methyl-2-oxopentanoate + L-Glutamate in the cytosol. Leucine transaminase (EC 2.6.1.6, 2.6.1.42, 2.6.1.67), encoded by GL50803_6184-t26_1-p1.

Genes: GL50803_6184-t26_1-p1, GL50803_12108-t26_1-p1